One subsystem of AGORA2 Lactobacillus crispatus JV V01, a genome-scale metabolic model of Lactobacillus crispatus JV V01, version 2.01: 8 reactions and 9 genes.
Reactions are grouped by the subsystem they have in other AGORA2 strains.

1. Alanine Racemase, EC 5.1.1.1
   L-alanine ⇌ D-alanine  (cytoplasm)
   Genes: 491076.4.2006.peg

2. D-alanine--D-alanine ligase (EC 6.3.2.4)
   2 D-alanine + ATP → ADP + D-Alanyl-D-alanine + H+ + phosphate  (cytoplasm)

3. Argininosuccinate Lyase, EC 4.3.2.1
   N(omega)-(L-Arginino)succinate ⇌ L-arginine + Fumarate  (cytoplasm)
   Genes: 491076.4.1236_25.peg

4. N-Acetyl-L-Aspartate Amidohydrolase, EC 3.5.1.15
   N-acetyl-L-aspartate(2-) + H2O → Acetate + L-aspartate  (cytoplasm)
   Genes: HMPREF0506_RS05060

5. Asparagine Synthase (Glutamine-Hydrolysing), EC 6.3.5.4
   L-aspartate + ATP + L-glutamine + H2O → AMP + L-asparagine + L-glutamate + H+ + Diphosphate  (cytoplasm)
   Genes: 491076.4.275_11.peg

6. L-Asparagine Amidohydrolase / Cyanoamino Acid Metabolism / Nitrogen Metabolism Ec:3.5.1.1 Ec:3.5.1.38
   L-asparagine + H2O → L-aspartate + Ammonium  (cytoplasm)
   Genes: 491076.4.243_15.peg or 491076.4.244_15.peg or 491076.4.75_16.peg

7. asparagine synthetase, EC 6.3.1.1
   L-aspartate + ATP + Ammonium → AMP + L-asparagine + H+ + Diphosphate  (cytoplasm)
   Genes: 491076.4.1232.peg

8. Aspartate Transaminase, EC 2.6.1.1
   2-Oxoglutarate + L-aspartate ⇌ L-glutamate + Oxaloacetate  (cytoplasm)
   Genes: 491076.4.558.peg

Genes: 491076.4.2006.peg, 491076.4.1236_25.peg, 491076.4.275_11.peg, 491076.4.1232.peg, 491076.4.558.peg, HMPREF0506_RS05060, 491076.4.243_15.peg, 491076.4.244_15.peg, 491076.4.75_16.peg

Subsystem: Alanine and aspartate metabolism